2702.488 (emmamglass/bacterialvaginosis_interactions), a genome-scale metabolic model of Gardnerella vaginalis: subsystems with one or two reactions
The model file names no subsystems; reactions are grouped by the subsystem or pathway that their identifiers have in BiGG, VMH, KEGG or MetaCyc, so a group may be only a fragment of its pathway.
Identifiers like gvg:HMPREF0421_20063 are KEGG genes, often of other species, which seem to stand in for this genome's matching genes.

- Glu-tRNA(Gln) + H2O + ATP + L-Glutamine <=> ADP + Gln-tRNA(Gln) + Phosphate + L-Glutamate + H+ in the cytosol. Glu-Trna(Gln):L-Glutamine Amido-Ligase(Adp-Forming) (EC 6.3.5.7), encoded by gvg:HMPREF0421_20063 or gvg:HMPREF0421_20065 or gvg:HMPREF0421_20064 or nac:AQV86_03005.
- Asn-tRNA(Asn) + ADP + Phosphate + L-Glutamate + 2 H+ <=> Asp-tRNA(Asn) + H2O + ATP + L-Glutamine in the cytosol. Asp-tRNA(Asn):L-glutamine amido-ligase (ADP-forming) (EC 6.3.5.6), encoded by gvg:HMPREF0421_20063 or gvg:HMPREF0421_20065 or gvg:HMPREF0421_20064 or nac:AQV86_03005.
Subsystem: Aminoacyl-tRNA biosynthesis

- Inositol 1-phosphate + H2O => L-Inositol + Phosphate in the cytosol. 1D-myo-Inositol 1-phosphate phosphohydrolase (EC 3.1.3.25), encoded by gvg:HMPREF0421_20796.
- Inositol 4-phosphate + H2O => Phosphate + L-Inositol in the cytosol. 1D-myo-Inositol 4-phosphate phosphohydrolase (EC 3.1.3.25), encoded by gvg:HMPREF0421_20796.
Subsystem: Inositol phosphate metabolism

- 3-Ketolactose + H2O <=> beta-D-Glucose + 3-Keto-beta-D-galactose in the cytosol. 3-Ketolactose Hydrolase (EC 3.2.1.23), encoded by lrs:PX52LOC_03356 or alus:STSP2_02529 or tit:Thit_0052 or gvh:HMPREF9231_1385.
Subsystem: lactose degradation II

- GM2 + H2O <=> N-Acetyl-beta-D-galactosamine + GM3 in the cytosol. N-Acetyl-D-galactosaminyl-(N-acetylneuraminyl)-D-galactosyl-D- glucosylceramide N-acetylhexosaminohydrolase (EC 3.2.1.52), encoded by gdj:Gdia_1396 or air:NCTC12972_01135 or vig:BKP57_05100 or acel:acsn021_26320.
Subsystem: Glycosphingolipid biosynthesis - ganglio series

- Selenide + O-Acetyl-L-serine <=> Selenocysteine + Acetate in the cytosol. O3-Acetyl-L-serine acetate-lyase (adding hydrogen sulfide) (EC 2.5.1.47), encoded by gvh:HMPREF9231_0553 or pfla:Pflav_073950.
Subsystem: superpathway of seleno-compound metabolism

- (4S,7R)-4-Isopropenyl-7-methyl-2-oxo-oxepanone + H2O => (3S)-6-Hydroxy-3-isopropenyl-heptanoate + H+ in the cytosol. 4-isopropenyl-7-methyloxepan-2-one lactonohydrolase (EC 3.1.1.83), encoded by lmoi:VV02_08280.
Subsystem: Limonene and pinene degradation

- 2-Oxepanone + H2O => 6-Hydroxyhexanoate + H+ in the cytosol. epsilon-Caprolactone lactonohydrolase (EC 3.1.1.-, 3.1.1.17), encoded by lmoi:VV02_08280.
Subsystem: Caprolactam degradation

- Acetoacetyl-CoA + H2O + Acetyl-CoA => CoA + H+ + HMG-CoA in the cytosol. Hydroxymethylglutaryl Coa Synthase, Mitochondrial (EC 2.3.3.10, 4.1.3.5), encoded by gvg:HMPREF0421_21109.
Subsystem: Synthesis and degradation of ketone bodies

- Molybdopterin + ATP <=> 5'-O-{[({[(5aR,8R,9aR)-2-amino-4-oxo-6-sulfanyl-7-sulfido-3,5,5a,8,9a,10-hexahydro-4H-pyrano[3,2-g]pteridin-8-yl]methoxy}phosphinato)oxy]phosphinato}adenosine + PPi in the cytosol. ATP:molybdopterin adenylyltransferase (EC 2.7.7.75), encoded by bbay:A4V04_07180.
- Molybdate + 5'-O-{[({[(5aR,8R,9aR)-2-amino-4-oxo-6-sulfanyl-7-sulfido-3,5,5a,8,9a,10-hexahydro-4H-pyrano[3,2-g]pteridin-8-yl]methoxy}phosphinato)oxy]phosphinato}adenosine + H+ <=> Mo-molybdopterin + H2O + AMP in the cytosol. Adenylyl-Molybdopterin:Molybdate Molybdate Transferase (Amp-Forming) (EC 2.10.1.1), encoded by iva:Isova_2221 or aai:AARI_04680.
Subsystem: molybdenum cofactor biosynthesis

- Serotonin + Acetyl-CoA => N-Acetylserotonin + CoA + H+ in the cytosol. Acetyl-CoA:aralkylamine N-acetyltransferase (EC 2.3.1.87), encoded by sff:FOB90_08355.
- Indole-3-acetamide + H2O => Indoleacetate + NH3 in the cytosol. Indole Acetamide Hydrolase (EC 3.5.1.4), encoded by lagg:B0E33_10030.
Subsystem: Tryptophan metabolism

- Succinate + Q <=> Fumarate + QH2 in the cytosol. Complex_II (EC 1.3.5.1), encoded by gvh:HMPREF9231_0611 or gvg:HMPREF0421_20564.
- L-Malate <=> H2O + Fumarate in the cytosol. Fumarate Hydratase (EC 4.2.1.2), encoded by ccv:CCV52592_0433.
Subsystem: Citrate cycle (TCA cycle)

- Acrylamide + H2O => Acrylate + NH3 in the cytosol. Acrylamidase (EC 3.5.1.4), encoded by lagg:B0E33_10030.
Subsystem: Styrene degradation

- Estrone 3-sulfate + H2O => Estrone + Sulfate + H+ in the cytosol. Estrone 3-sulfate sulfohydrolase (EC 3.1.6.1, 3.1.6.2), encoded by vir:X953_15095.
Subsystem: Steroid hormone biosynthesis

- L-Alanine <=> D-Alanine in the cytosol. ALAR (EC 5.1.1.1), encoded by coa:DR71_1499 or rrs:RoseRS_2559 or gvg:HMPREF0421_20911.
- ATP + 2 D-Alanine => ADP + Phosphate + H+ + Ala-Ala in the cytosol. ALAALAr (EC 6.3.2.4), encoded by gvh:HMPREF9231_1243.
Subsystem: D-Alanine metabolism

- NADPH + FMN + H+ <=> FMNH2 + NADP in the cytosol. FMN reductase (EC 1.5.1.-, 1.5.1.29, 1.5.1.38), encoded by gvg:HMPREF0421_20229 or gvh:HMPREF9231_0112.
Subsystem: Butirosin and neomycin biosynthesis

- Chloroacetic acid + H2O <=> Glycolate + H+ + Cl- in the cytosol. Chloroacetic acid halidohydrolase (EC 3.8.1.2, 3.8.1.3), encoded by gvg:HMPREF0421_20683.
Subsystem: Chlorocyclohexane and chlorobenzene degradation

- R-S-Cysteinylglycine + H2O <=> R-S-Alanine + Glycine in the cytosol. Cytosol Aminopeptidase (EC 3.4.11.1, 3.4.11.2, 3.4.11.23), encoded by gvh:HMPREF9231_0348.
- Cys-Gly + H2O <=> Glycine + L-Cysteine in the cytosol. L-cysteinylglycine dipeptidase (EC 3.4.11.1, 3.4.11.2, 3.4.11.23), encoded by gvh:HMPREF9231_0348.
Subsystem: Glutathione metabolism

- Ribose <=> beta-D-Ribofuranose in the cytosol. D-Ribose Pyranase (EC 5.-.-.-, 5.4.99.-, 5.4.99.62), encoded by gvg:HMPREF0421_20201.
Subsystem: ribose phosphorylation

- BIOT + ATP => Biotinyl-5-AMP + PPi in the cytosol. Biotin:CoA ligase (AMP-forming) (EC 6.2.1.11, 6.3.4.10, 6.3.4.11), encoded by gvh:HMPREF9231_1192 or dga:DEGR_01000.
- Apo-[carboxylase] + Biotinyl-5-AMP <=> AMP + 2 H+ + Holo-[carboxylase] in the cytosol. Biotinyl-5'-AMP:apo-[carboxylase] ligase (AMP-forming) (EC 6.3.4.10, 6.3.4.11, 6.3.4.15), encoded by gvh:HMPREF9231_1192 or dga:DEGR_01000.
Subsystem: Biotin metabolism

- phosphoribosylformiminoaicar-phosphate <=> phosphoribulosylformimino-AICAR-phosphate in the cytosol. 1-(5-Phosphoribosyl)-5-[(5-Phosphoribosylamino)Methylideneamino]Imidazole-4-Carboxamide Ketol-Isomerase (EC 5.3.1.16), encoded by mig:Metig_0128.
- imidazole acetol-phosphate + L-Glutamate <=> L-histidinol-phosphate + 2-Oxoglutarate in the cytosol. 5-Amino-2-oxopentanoate:2-oxoglutarate aminotransferase (EC 2.6.1.9), encoded by gvg:HMPREF0421_21299.
Subsystem: Histidine metabolism

- Glycerone-phosphate + Glyceraldehyde3-phosphate <=> D-fructose-1,6-bisphosphate in the cytosol. Fructose-Bisphosphate Aldolase, Putative (EC 4.1.2.13), encoded by gvh:HMPREF9231_1338.
- CO2 + 3 H+ + Reducedferredoxin <=> CO + H2O + Oxidizedferredoxin in the cytosol. carbon-monoxide,water:ferredoxin oxidoreductase (EC 1.2.7.4), encoded by cthm:CFE_0172.
Subsystem: Methane metabolism

- Alkanesulfonate + O2 + FMNH2 <=> RCHO + H2O + FMN + Sulfite in the cytosol. alkanesulfonate, reduced-FMN:oxygen oxidoreductase (EC 1.14.14.5), encoded by pam:PANA_1376.
Subsystem: Sulfur metabolism

- 4-Oxobutanoate + NADH + H+ <=> 4-Hydroxybutanoate + NAD in the cytosol. 4-Hydroxybutanoate:NAD+ oxidoreductase (EC 1.1.1.61, 1.2.1.16), encoded by gvg:HMPREF0421_21009.
- Butanal + NAD + CoA <=> NADH + H+ + Butyryl-CoA in the cytosol. butanal dehydrogenase (EC 1.2.1.10, 1.2.1.57, 1.2.1.87), encoded by gvg:HMPREF0421_21285.
Subsystem: Butanoate metabolism

- H+ + H2CO3 <=> H2O + CO2 in the cytosol. Carbonic acid hydro-lyase (EC 4.2.1.1), encoded by gvg:HMPREF0421_20156.
Subsystem: cyanate degradation

- L-Glutamine + Chorismate <=> 2-amino-2-deoxyisochorismic acid + L-Glutamate in the cytosol. (2S)-2-Amino-4-Deoxychorismate:L-Glutamate Aminotransferase (EC 2.6.1.86), encoded by mste:MSTE_00260.
Subsystem: phenazine-1-carboxylate biosynthesis

- (2-Naphthyl)methanol + NAD <=> 2-Naphthaldehyde + NADH + H+ in the cytosol. Alcohol:Nad+ Oxidoreductase (EC 1.1.1.1), encoded by gvg:HMPREF0421_20841 or gvg:HMPREF0421_21285.
- 1-Naphthalenemethanol + NAD <=> 1-Naphthaldehyde + NADH + H+ in the cytosol. 1-Hydroxymethylnaphthalene:Nad+ Oxidoreductase (EC 1.1.1.1), encoded by gvg:HMPREF0421_20841 or gvg:HMPREF0421_21285.
Subsystem: Naphthalene degradation

- 1-Alcohol + NAD <=> NADH + H+ + RCHO in the cytosol. primary_alcohol:NAD+ oxidoreductase (EC 1.1.1.1, 1.1.1.71), encoded by gvg:HMPREF0421_20841 or gvg:HMPREF0421_21285.
- 2 Acetyl-CoA <=> CoA + Acetoacetyl-CoA in the cytosol. Acetyl-Coa C-Acyltransferase, Putative / 3-Ketoacyl-Coa Thiolase, Putative (EC 2.3.1.9), encoded by gvg:HMPREF0421_21107.
Subsystem: Fatty Acid Degradation

- Retinol + NAD <=> Retinal + NADH + H+ in the cytosol. Retinol Dehydrogenase (EC 1.1.1.1, 1.1.1.105), encoded by gvg:HMPREF0421_20841.
Subsystem: Retinol metabolism

- Butyryl-CoA + Acetyl-CoA <=> 3-Oxohexanoyl-CoA + CoA in the cytosol. Acetyl-Coa C-Acyltransferase, Putative / 3-Ketoacyl-Coa Thiolase, Putative (EC 2.3.1.16, 2.3.1.9), encoded by gvg:HMPREF0421_21107.
Subsystem: Fatty acid elongation

- H2O + H+ + 5-Methylthioadenosine <=> 5'-Deoxy-5'-methylthioinosine + NH3 in the cytosol. S-Methyl-5'-Thioadenosine Amidohydrolase (EC 3.5.4.31), encoded by ddl:Desdi_2652.
Subsystem: S-methyl-5'-thioadenosine degradation III

- L-Ascorbate + Protein N-pros-phosphohistidine <=> L-Ascorbate 6-phosphate + Protein histidine in the cytosol. rxn07486 (EC 2.7.1.69), encoded by gvh:HMPREF9231_0676.
Subsystem: Ascorbate and aldarate metabolism

- UDP-N-acetylglucosamine + Undecaprenylphosphate <=> Undecaprenyl diphospho N-acetyl-glucosamine + UMP in the cytosol. Udp-N-Acetyl-D-Glucosamine:Undecaprenyl-Phosphate N-Acetyl-D-Glucosamine Phosphotransferase (EC 2.7.8.33), encoded by gvg:HMPREF0421_20944.
Subsystem: enterobacterial common antigen biosynthesis

- H2O + (R)-Prunasin <=> Mandelonitrile + ALPHA-D-GLUCOSE in the cytosol. (R)-Prunasin beta-D-glucohydrolase (EC 3.2.1.118), encoded by noa:BKM31_32915.
- (R)-Prunasin + ALPHA-D-GLUCOSE <=> (R)-Amygdalin + H2O in the cytosol. amygdalin beta-glucosidase (EC 3.2.1.117), encoded by noa:BKM31_32915.
Subsystem: Cyanoamino acid metabolism

- beta-D-Glucosyl-2-coumarinate + H2O <=> 2-Coumarinate + beta-D-Glucose in the cytosol. Beta-D-Glucosyl-2-Coumarinate Glucohydrolase (EC 3.2.1.21), encoded by noa:BKM31_32915.
Subsystem: Phenylpropanoid biosynthesis

- Aminofructose 6-phosphate + ribose-5-phosphate <=> Iminoerythrose 4-phosphate + Sedoheptulose7-phosphate in the cytosol. 1-deoxy-1-imino-D-erythrose 4-phosphate synthase (EC 2.2.1.1), encoded by gvh:HMPREF9231_0780 or apv:Apar_0129.
Subsystem: Biosynthesis of ansamycins

- NH3 + Toxopyrimidine => (4-amino-2-methylpyrimidin-5-yl)methanaminium + H2O + H+ in the cytosol. 4-amino-5-aminomethyl-2-methylpyrimidine aminohydrolase (EC 3.5.99.2), encoded by gvg:HMPREF0421_21010.
Subsystem: base-degraded thiamine salvage

- L-Lysine + L-2,4-Diaminobutyrate + 2 N5-formyl-N5-hydroxy-L-ornithine + 11 ATP + L-Glutamate + L-Arginine + 2 L-Serine + L-Tyrosine + 2 L-Threonine <=> ferribactin + H2O + 11 PPi + 11 AMP + 22 H+ in the cytosol. rxn42091_c, no gene assigned.
- 2 N5-formyl-N5-hydroxy-L-ornithine + L-Glutamate + L-Lysine + L-Arginine + 2 L-Serine + L-Tyrosine + 2 L-Threonine + L-2,4-Diaminobutyrate <=> ferribactin + 12 H2O in the cytosol. RXN-11126, no gene assigned.
Subsystem: pyoverdine I biosynthesis

- 6 Oxidized-ferredoxins + 3 H2O + H2S <=> 6 Reduced-ferredoxins + 6 H+ + Sulfite in the cytosol. SULFITE-REDUCTASE-FERREDOXIN-RXN (EC 1.8.7.1), no gene assigned.
Subsystem: assimilatory sulfate reduction II

- Pyruvate + Hypotaurine <=> 2-sulfinoacetaldehyde + L-Alanine in the cytosol. rxn42436_c (EC 2.6.1.77), no gene assigned.
- 2-sulfinoacetaldehyde + H2O <=> Acetaldehyde + Sulfite in the cytosol. rxn44232_c, no gene assigned.
Subsystem: hypotaurine degradation

- Glycerol-3-phosphate + strcoa <=> CoA + 1-octadecanoyl-sn-glycerol 3-phosphate in the cytosol. Acyl-Coa:Sn-Glycerol-3-Phosphate 1-O-Acyltransferase (EC 2.3.1.15), no gene assigned.
Subsystem: superpathway of phospholipid biosynthesis I (bacteria)

- L-Alanine + 3-Oxopropanoate <=> beta-Alanine + Pyruvate in the cytosol. L-Alanine:3-oxopropanoate aminotransferase (EC 2.6.1.18), no gene assigned.
Subsystem: beta-Alanine metabolism

- Dehydrosqualene => 4,4'-Diaponeurosporene + 6 H+ in the cytosol. 4,4'-Diapophytoene:Fad Oxidoreductase (EC 1.3.8.2), no gene assigned.
- 3 FADH2 + 4,4'-Diaponeurosporene => 3 FAD + Dehydrosqualene in the cytosol. 4,4'-Diapophytoene:Fad Oxidoreductase (EC 1.3.8.o), no gene assigned.
Subsystem: Carotenoid biosynthesis

- 3 H+ + H2S + L-Aspartate4-semialdehyde + 2 Reduced-ferredoxins <=> H2O + Homocysteine + 2 Oxidized-ferredoxins in the cytosol. rxn41427_c (EC 2.8.1.m), no gene assigned.
Subsystem: L-methionine biosynthesis IV (archaea)

- O2 + 3 H+ + Anthranilate + NADH-P-OR-NOP <=> CO2 + NH3 + Catechol + NAD(P)+ in the cytosol. Anthranilate Hydroxylase (EC 1.14.12.1), no gene assigned.
Subsystem: indole-3-acetate degradation

- Galactinol + Stachyose <=> L-Inositol + Verbascose in the cytosol. RXN-8284 (EC 2.4.1.-), no gene assigned.
Subsystem: ajugose biosynthesis I (galactinol-dependent)

- UDP-N-acetyl-D-mannosamine + Undecaprenyl diphospho N-acetyl-glucosamine <=> N-Acetyl-beta-D-mannosaminyl-1,4-N-acetyl-D- glucosaminyldiphosphoundecaprenol + UDP in the cytosol. Udp-N-Acetyl-D-Mannosamine:N-Acetyl-Beta-D-Glucosaminyldiphosphoundecaprenol Beta-1,4-N-Acetylmannosaminyltransferase (EC 2.4.1.187), no gene assigned.
Subsystem: poly(ribitol phosphate) wall teichoic acid biosynthesis I (B. subtilis)

- NAD + 2 H2 + 2 Oxidized-ferredoxins <=> NADH + 3 H+ + 2 Reduced-ferredoxins in the cytosol. bifurcating [FeFe] hydrogenase (EC 1.12.1.4), no gene assigned.
Subsystem: hydrogen production I

- 2 Fe2+ [extracellular] <=> 2 Fe2+ [cytosol]. RXN-9458.ce, no gene assigned.
Subsystem: iron reduction and absorption